One subsystem of Psychrobacter_sp_A19_bc63_testmultiplegenomes (TheMEMOLab/SalmonMicrobialGenomeAtlas_SMGA), a genome-scale metabolic model of an organism or community that the file does not name: 8 reactions and 6 genes.
The model file names no subsystems; reactions are grouped by the subsystem or pathway that their identifiers have in BiGG, VMH, KEGG or MetaCyc, so a group may be only a fragment of its pathway.

- ATP + Thiamin → H+ + Thiamine diphosphate + AMP in the cytosol. ATP thiamine diphosphotransferase (EC 2.7.6.2), encoded by unknown gene.
- ATP + 4-Amino-5-hydroxymethyl-2-methylpyrimidine → H+ + ADP + 4-Amino-2-methyl-5-phosphomethylpyrimidine in the cytosol. ATP 4 amino 5 hydroxymethyl 2 methylpyrimidine 5 phosphotransferase (EC 2.7.1.49), encoded by Psychrobacter_sp._A19_bc63__testmultiplegenomes.RAST.CDS.113.
- ATP + H+ + 4-Amino-2-methyl-5-phosphomethylpyrimidine → ADP + 2-Methyl-4-amino-5-hydroxymethylpyrimidine diphosphate in the cytosol. ATP 4 amino 2 methyl 5 phosphomethylpyrimidine phosphotransferase (EC 2.7.4.7), encoded by Psychrobacter_sp._A19_bc63__testmultiplegenomes.RAST.CDS.113.
- 4-Methyl-5-(2-phosphoethyl)-thiazole + 2-Methyl-4-amino-5-hydroxymethylpyrimidine diphosphate → Diphosphate + Thiamin monophosphate in the cytosol. 2 methyl 4 amino 5 hydroxymethylpyrimidine diphosphate 4 methyl 5 2 phosphoethyl thiazole 2 methyl 4 aminopyridine 5 methenyltransferase (EC 2.5.1.3), encoded by Psychrobacter_sp._A19_bc63__testmultiplegenomes.RAST.CDS.1021.
- ATP + H+ + Thiamin monophosphate → ADP + Thiamine diphosphate in the cytosol. ATP thiamin phosphate phosphotransferase (EC 2.7.4.16), encoded by Psychrobacter_sp._A19_bc63__testmultiplegenomes.RAST.CDS.3318.
- 2 H+ + 2-Methyl-4-amino-5-hydroxymethylpyrimidine diphosphate + 2-(2-Carboxy-4-methylthiazol-5-yl)ethyl phosphate → Diphosphate + CO2 + Thiamin monophosphate in the cytosol. thiamine phosphate diphosphorylase (EC 2.5.1.3), encoded by Psychrobacter_sp._A19_bc63__testmultiplegenomes.RAST.CDS.1021.
- S-Adenosyl-L-methionine + 5-amino-1-(5-phospho-D-ribosyl)imidazole ⇌ H+ + L-Methionine + Formate + 4-Amino-2-methyl-5-phosphomethylpyrimidine + 5'-Deoxyadenosine + Carbon monoxide in the cytosol. thiC gene name (EC 4.1.99.17), encoded by Psychrobacter_sp._A19_bc63__testmultiplegenomes.RAST.CDS.3660 or Psychrobacter_sp._A19_bc63__testmultiplegenomes.RAST.CDS.3659.
- H+ + Pyruvate + Glyceraldehyde 3-phosphate → CO2 + 1-deoxy-D-xylulose 5-phosphate in the cytosol. 1 Deoxy D xylulose 5 phosphate pyruvate lyase carboxylating (EC 2.2.1.7), encoded by Psychrobacter_sp._A19_bc63__testmultiplegenomes.RAST.CDS.212.

Subsystem: Thiamine metabolism